C5-Branched dibasic acid metabolism - Rhodococcus sp. ZPP
KEGG pathway rhzp00660
Organism: Rhodococcus sp. ZPP (Prokaryotes > Bacteria > Actinomycetota > Rhodococcus)
The steps and any description are KEGG's general ones. This genome's genes are matched to them by orthology.
Only part of this genome's gene assignments is listed here.
Class: Metabolism > Carbohydrate metabolism

Reactions
(R)-2-Methylmalate <=> 2-Methylmaleate. (R)-2-Methylmalate <=> 2-Methylmaleate + H2O (R03896, EC 4.2.1.35). Catalysed by 3-isopropylmalate/(R)-2-methylmalate dehydratase large subunit: leuC (HYG77_28795); 3-isopropylmalate/(R)-2-methylmalate dehydratase small subunit: leuD (HYG77_28800).
2-Methylmaleate <=> D-erythro-3-Methylmalate. 2-Methylmaleate + H2O <=> D-erythro-3-Methylmalate (R03898, EC 4.2.1.35). Catalysed by 3-isopropylmalate/(R)-2-methylmalate dehydratase large subunit: leuC; 3-isopropylmalate/(R)-2-methylmalate dehydratase small subunit: leuD.
Pyruvate => (S)-2-Acetolactate. (S)-2-Acetolactate + CO2 <=> 2 Pyruvate (R00226, EC 2.2.1.6). Catalysed by acetolactate synthase I/III small subunit: ilvN (HYG77_28735).
Itaconate <=> Itaconyl-CoA. ATP + Itaconate + CoA <=> ADP + Orthophosphate + Itaconyl-CoA (R02404, EC 6.2.1.5). Catalysed by succinyl-CoA synthetase alpha subunit: sucD (HYG77_23160); succinyl-CoA synthetase beta subunit: sucC (HYG77_23155).
